Cofactor and Prosthetic Group Biosynthesis in Pantoea dispersa
Subsystem of Pantoea.dispersa_17_model (LanCong07/maize), a genome-scale metabolic model of Pantoea dispersa. It holds 22 reactions and 3 genes.
The model file names no subsystems; reactions are grouped by the subsystem or pathway that their identifiers have in BiGG, VMH, KEGG or MetaCyc, so a group may be only a fragment of its pathway.

1. 4-amino-2-methyl-5-phosphomethylpyrimidine synthetase
   5-amino-1-(5-phospho-D-ribosyl)imidazole + H2O + NAD+ => 4-Amino-2-methyl-5-phosphomethylpyrimidine + 2 Formate + 3 H+ + NADH  (cytosol)
   Genes: bin3_SPAdes_re_assembly_contigs_fa_5

2. Phosphomethylpyrimidine kinase, EC 2.7.4.7
   4-Amino-2-methyl-5-phosphomethylpyrimidine + ATP => 2-Methyl-4-amino-5-hydroxymethylpyrimidine diphosphate + ADP  (cytosol)

3. Thiamine-phosphate diphosphorylase, EC 2.5.1.3
   2-Methyl-4-amino-5-hydroxymethylpyrimidine diphosphate + 4-Methyl-5-(2-phosphoethyl)-thiazole + H+ => Diphosphate + Thiamin monophosphate  (cytosol)

4. Thiamine-phosphate kinase, EC 2.7.4.16
   ATP + Thiamin monophosphate => ADP + Thiamine diphosphate  (cytosol)

5. 1-deoxy-D-xylulose 5-phosphate synthase, EC 2.2.1.7
   Glyceraldehyde 3-phosphate + H+ + Pyruvate => CO2 + 1-deoxy-D-xylulose 5-phosphate  (cytosol)

6. FMN reductase, EC 1.5.1.-, 1.5.1.38, 1.5.1.39
   FMN C17H19N4O9P + H+ + NADPH => Reduced FMN + NADP+  (cytosol)

7. GDP diphosphokinase, EC 2.7.6.5
   ATP + GDP => AMP + H+ + Guanosine 3',5'-bis(diphosphate)  (cytosol)
   Genes: bin3_SPAdes_re_assembly_contigs_fa_23

8. Guanosine-3',5'-bis(diphosphate) 3'-diphosphatase, EC 3.1.7.2
   H2O + Guanosine 3',5'-bis(diphosphate) => GDP + Diphosphate  (cytosol)
   Genes: bin3_SPAdes_re_assembly_contigs_fa_23

9. Guanosine 3'-diphosphate 5'-triphosphate 3'-diphosphatase, EC 3.1.7.2
   Guanosine 3'-diphosphate 5'-triphosphate + H2O => GTP + Diphosphate  (cytosol)
   Genes: bin3_SPAdes_re_assembly_contigs_fa_23

10. Isochorismate synthase, EC 5.4.4.2
   Chorismate <=> Isochorismate  (cytosol)

11. Isopentenyl-diphosphate D-isomerase, EC 5.3.3.2
   Isopentenyl diphosphate <=> Dimethylallyl diphosphate  (cytosol)

12. Dimethylallyltranstransferase, EC 2.5.1.1
   Dimethylallyl diphosphate + Isopentenyl diphosphate => Geranyl diphosphate + Diphosphate  (cytosol)

13. Geranyltranstransferase, EC 2.5.1.10
   Geranyl diphosphate + Isopentenyl diphosphate => Farnesyl diphosphate + Diphosphate  (cytosol)

14. Octaprenyl pyrophosphate synthase, EC 2.5.1.90
   Farnesyl diphosphate + 5 Isopentenyl diphosphate => All-trans-Octaprenyl diphosphate + 5 Diphosphate  (cytosol)

15. 1,4-dihydroxy-2-naphthoate octaprenyltransferase
   1,4-Dihydroxy-2-naphthoate + All-trans-Octaprenyl diphosphate => 2-Demethylmenaquinone 8 + CO2 + H+ + Diphosphate  (cytosol)

16. Pantothenate kinase, EC 2.7.1.33
   ATP + (R)-Pantothenate => D-4'-Phosphopantothenate + ADP + H+  (cytosol)
   Genes: bin3_SPAdes_re_assembly_contigs_fa_2

17. Phosphopantothenoylcysteine decarboxylase, EC 4.1.1.36
   N-((R)-4-Phosphopantothenoyl)-L-cysteine + H+ => CO2 + Pantetheine 4'-phosphate  (cytosol)

18. Pantetheine-phosphate adenylyltransferase, EC 2.7.7.3
   ATP + H+ + Pantetheine 4'-phosphate => Dephospho-CoA + Diphosphate  (cytosol)

19. Pyridoxal 5-phosphate synthase, EC 4.3.3.6
   Glyceraldehyde 3-phosphate + L-Glutamine + D-Ribulose 5-phosphate <=> L-Glutamate + 3 H2O + H+ + Phosphate + Pyridoxal 5'-phosphate  (cytosol)

20. O-succinylbenzoate-CoA synthase, EC 4.2.1.113
   2-Succinyl-6-hydroxy-2,4-cyclohexadiene-1-carboxylate => H2O + O-Succinylbenzoate  (cytosol)

21. O-succinylbenzoate-CoA ligase, EC 6.2.1.26
   ATP + CoA + O-Succinylbenzoate => AMP + Diphosphate + O-Succinylbenzoyl-CoA  (cytosol)

22. Naphthoate synthase, EC 4.1.3.36
   O-Succinylbenzoyl-CoA => CoA + 1,4-Dihydroxy-2-naphthoate  (cytosol)

Genes: bin3_SPAdes_re_assembly_contigs_fa_5, bin3_SPAdes_re_assembly_contigs_fa_23, bin3_SPAdes_re_assembly_contigs_fa_2